1075106.4 (emmamglass/ProbioticsAndWomensHealth): Pyruvate metabolism
Organism: Bifidobacterium animalis subsp. lactis BLC1
4 reactions and 4 genes.
The model file names no subsystems; reactions are grouped by the subsystem or pathway that their identifiers have in BiGG, VMH, KEGG or MetaCyc, so a group may be only a fragment of its pathway.
The model names genes by KEGG entries, such as blc:Balac_0984. These are probably homologs, not this organism's own genes.

1. NTP:pyruvate O2-phosphotransferase (rxn01667_c), EC 2.7.1.40
   NTP + Pyruvate <=> NDP + Phosphoenolpyruvate + H+  (cytosol)
   Genes: blc:Balac_0984

2. Phosphoenolpyruvate Carboxylase (rxn32421_c), EC 4.1.1.31
   H2O + CO2 + Phosphoenolpyruvate <=> Phosphate + Oxaloacetate + H+  (cytosol)
   Genes: bla:BLA_0060

3. Pyruvate Formate Lyase (rxn34258_c), EC 2.3.1.54
   CoA + Pyruvate <=> Acetyl-CoA + Formate  (cytosol)
   Genes: bla:BLA_0967

4. Glyoxalase Ii (rxn33079_c), EC 3.1.2.6
   (R)-S-Lactoylglutathione + H2O <=> GSH + D-Lactate + H+  (cytosol)
   Genes: hde:HDEF_2129

Genes: blc:Balac_0984, bla:BLA_0060, bla:BLA_0967, hde:HDEF_2129